M_acetivorans_iMB745 (ankueken/SCC): Glycine, serine, alanine, and threonine metabolism
Organism: Methanosarcina acetivorans C2A
5 reactions and 3 genes.
The model file names no subsystems; reactions are grouped by the subsystem or pathway that their identifiers have in BiGG, VMH, KEGG or MetaCyc, so a group may be only a fragment of its pathway.

- asp-L + atp <=> 4pasp + adp in the cytoplasm. ASPKi, encoded by MA_RS00690 [MA0131].
- hom-L + nad <=> aspsa + h + nadh in the cytoplasm. HSDx, encoded by MA_RS13380 [MA2572].
- athr-L => acald + gly in the cytoplasm. THRA2i, encoded by glyA [MA3520].
- thr-L <=> acald + gly in the cytoplasm. THRAr, encoded by glyA [MA3520].
- gly + h2o + mlthf <=> ser-L + thf in the cytoplasm. GHMT2, encoded by glyA [MA3520].